Cardiolipin Biosynthesis CL(16:0/21:0/i-21:0/i-21:0) (SMP0207786)

Organism: Homo sapiens
Category: Metabolite Pathway / Metabolic

Summary
Cardiolipin (CL) is an important component of the inner mitochondrial membrane where it constitutes about 20% of the total lipid composition. It is essential for the optimal function of numerous enzymes that are involved in mitochondrial energy metabolism (Wikipedia). Cardiolipin biosynthesis occurs mainly in the mitochondria, but there also exists an alternative synthesis route for CDP-diacylglycerol that takes place in the endoplasmic reticulum. This second route may supplement this pathway. All membrane-localized enzymes are coloured dark green in the image. First, dihydroxyacetone phosphate (or glycerone phosphate) from glycolysis is used by the cytosolic enzyme glycerol-3-phosphate dehydrogenase [NAD(+)] to synthesize sn-glycerol 3-phosphate. Second, the mitochondrial outer membrane enzyme glycerol-3-phosphate acyltransferase esterifies an acyl-group to the sn-1 position of sn-glycerol 3-phosphate to form 1-acyl-sn-glycerol 3-phosphate (lysophosphatidic acid or LPA). Third, the enzyme 1-acyl-sn-glycerol-3-phosphate acyltransferase converts LPA into phosphatidic acid (PA or 1,2-diacyl-sn-glycerol 3-phosphate) by esterifying an acyl-group to the sn-2 position of the glycerol backbone. PA is then transferred to the inner mitochondrial membrane to continue cardiolipin synthesis. Fourth, magnesium-dependent phosphatidate cytidylyltransferase catalyzes the conversion of PA into CDP-diacylglycerol. Fifth, CDP-diacylglycerol--glycerol-3-phosphate 3-phosphatidyltransferase synthesizes phosphatidylglycerophosphate (PGP). Sixth, phosphatidylglycerophosphatase and protein-tyrosine phosphatase dephosphorylates PGP to form phosphatidylglycerol (PG). Last, cardiolipin synthase catalyzes the synthesis of cardiolipin by transferring a phosphatidyl group from a second CDP-diacylglycerol to PG. It requires a divalent metal cation cofactor.

Reactions among these elements
1. Dihydroxyacetone phosphate + NADH => Glycerol 3-phosphate + NAD; catalyst: Glycerol-3-phosphate dehydrogenase [NAD(+)], cytoplasmic (GPD1)

Proteins
Glycerol-3-phosphate dehydrogenase [NAD(+)], cytoplasmic (GPD1, P21695); 1-Acyl-sn-glycerol-3-phosphate acyltransferase epsilon (AGPAT5, Q9NUQ2); Phosphatidate cytidylyltransferase 2 (CDS2, O95674); CDP-diacylglycerol--glycerol-3-phosphate 3-phosphatidyltransferase, mitochondrial (PGS1, Q32NB8); Phosphatidylglycerophosphatase and protein-tyrosine phosphatase 1 (PTPMT1, Q8WUK0); Cardiolipin synthase (CRLS1, Q9UJA2); Glycerol-3-phosphate acyltransferase

Genes in the diagram
GPAM

Metabolites
CDP-DG(i-21:0/i-21:0); Coenzyme A; Cytidine monophosphate; Cytidine triphosphate; Dihydroxyacetone phosphate; Glycerol 3-phosphate; Heneicosanoyl-CoA; Hydrogen Ion; LysoPA(16:0/0:0); NAD; NADH; PG(16:0/16:0); Phosphate; Pyrophosphate; Water

References
PMID 16678169, PMID 21173190, PMID 22409430, PMID 18238778, PMID 16460752, PMID 24549054, PMID 7772607, PMID 14702039, PMID 17974005